AGORA2 Haemophilus influenzae F3031: Methionine and cysteine metabolism
Organism: Haemophilus influenzae F3031
18 reactions and 21 genes.
Reactions are grouped by the subsystem they have in other AGORA2 strains.

1. Methyltransferase (5MTHCYST), EC 2.1.1.-
   5 Methyltetrahydropteroyltri L glutamate + S-Adenosyl-L-homocysteine + H+ ⇌ S-Adenosyl-L-methionine + Tetrahydropteroyltri L glutamate  (cytoplasm)
   Genes: HIBPF_RS00385 or HIBPF_RS02475

2. S-adenosylhomocysteine nucleosidase reversible (AHCYSNS_r), EC 3.2.2.9
   S-Adenosyl-L-homocysteine + H2O ⇌ Adenine + S-Ribosyl-L-homocysteine  (cytoplasm)
   Genes: HIBPF_RS05100 and HIBPF_RS05100

3. S-ribosylhomocysteine cleavage enzyme (RHCCE), EC 4.4.1.21
   S-Ribosyl-L-homocysteine → 4,5-dihydroxy-2,3-pentanedione + L-homocysteine  (cytoplasm)
   Genes: HIBPF_RS08825

4. Cystathionine Beta-Synthase (CYSTS), EC 4.2.1.22
   L-homocysteine + L-serine → L-cystathionine + H2O  (cytoplasm)
   Genes: 866630.3.1144_5.peg

5. cystathionine b-lyase (CYSTL), EC 4.4.1.8
   L-cystathionine + H2O → L-homocysteine + Ammonium + Pyruvate  (cytoplasm)
   Genes: 866630.3.392_18.peg

6. Methionine Synthase (METS), EC 2.1.1.13
   5-Methyltetrahydrofolate + L-homocysteine → H+ + L-methionine + 5,6,7,8-Tetrahydrofolate  (cytoplasm)
   Genes: 866630.3.1199.peg or 866630.3.1200.peg or 866630.3.1201.peg or 866630.3.1202.peg or 866630.3.1203.peg

7. Methionine Adenosyltransferase (METAT), EC 2.5.1.6
   ATP + H2O + L-methionine → S-Adenosyl-L-methionine + phosphate + Diphosphate  (cytoplasm)
   Genes: HIBPF_RS05320

8. L-methionine-S-oxide reductase, reversible (METSOXR1r), EC 1.8.4.13, 1.8.4.14
   L-Methionine Sulfoxide + Reduced thioredoxin ⇌ H2O + L-methionine + Oxidized thioredoxin  (cytoplasm)
   Genes: HIBPF_RS03780

9. cysteine synthase (Thiosulfate) (CYSS3r), EC 2.5.1.47
   O-Acetyl-L-serine + Reduced thioredoxin + thiosulfate(2-) ⇌ Acetate + L-cysteine + H+ + Sulfite + Oxidized thioredoxin  (cytoplasm)
   Genes: HIBPF_RS05635

10. Cysteine Desulfhydrase (CYSDS), EC 4.4.1.1
   L-cysteine + H2O → Hydrogen sulfide + Ammonium + Pyruvate  (cytoplasm)
   Genes: HIBPF_RS01985

11. cysteine synthase (CYSS), EC 2.5.1.47
   O-Acetyl-L-serine + Hydrogen sulfide → Acetate + L-cysteine + H+  (cytoplasm)
   Genes: 866630.3.1144_5.peg

12. O-Acetyl-L-homoserine succinate-lyase (adding cysteine) (METB1), EC 2.5.1.48
   O-Acetyl-L-homoserine + L-cysteine → Acetate + L-cystathionine + H+  (cytoplasm)
   Genes: 866630.3.80.peg

13. O-succinylhomoserine lyase reversible (SHSL1r), EC 4.2.99.9
   L-cysteine + O-Succinyl-L-homoserine ⇌ L-cystathionine + H+ + Succinate  (cytoplasm)
   Genes: HIBPF_RS00400

14. O-succinylhomoserine lyase (elimination), reversible (SHSL4r), EC 4.2.99.9
   H2O + O-Succinyl-L-homoserine ⇌ 2-Oxobutanoate + H+ + Ammonium + Succinate  (cytoplasm)
   Genes: HIBPF_RS00400

15. 5 methyltetrahydropteroyltriglutamate homocysteine S methyltransferase (MTHPTGHM), EC 2.1.1.14
   5 Methyltetrahydropteroyltri L glutamate + L-homocysteine → L-methionine + Tetrahydropteroyltri L glutamate  (cytoplasm)
   Genes: 866630.3.486_18.peg

16. homoserine O-trans-acetylase (HSERTA), EC 2.3.1.31
   Acetyl-CoA + L-homoserine ⇌ O-Acetyl-L-homoserine + CoA  (cytoplasm)
   Genes: 866630.3.603.peg

17. Serine acetyltransferase (EC 2.3.1.30) (SERATi)
   Acetyl-CoA + L-serine → O-Acetyl-L-serine + CoA  (cytoplasm)
   Genes: 866630.3.1569_1.peg

18. L-Serine Ammonia-Lyase Ec:4.3.1.17 (r0060)
   L-serine → Ammonium + Pyruvate  (cytoplasm)
   Genes: HIBPF_RS01165 and HIBPF_RS01165